Sucrose Metabolism in Rhizobium johnstonii 3841
Subsystem of Rhizobium leguminosarum bv. viciae 3841 SEED model (ModelSEED/ProjectNotebooks), a genome-scale metabolic model of Rhizobium johnstonii 3841. It holds 4 reactions and 3 genes.

reaction | equation | compartment | EC | gene rule | PMID
rxn01169: ATP:D-glucose 6-phosphotransferase | ATP + beta-D-Glucose <-> ADP + beta-D-Glucose 6-phosphate | cytosol | 2.7.1.1 | peg.199 | -
rxn00695: ATP:alpha-D-glucose-1-phosphate adenyltransferase | ATP + Glucose-1-phosphate <-> PPi + ADPglucose | cytosol | 2.7.7.27 | peg.4250 | -
rxn00213: UTP:alpha-D-glucose-1-phosphate uridylyltransferase | UTP + Glucose-1-phosphate <-> PPi + UDP-glucose | cytosol | 2.7.7.9 | peg.4215 | -
rxn00216: ATP:D-glucose 6-phosphotransferase | ATP + D-Glucose <-> ADP + D-glucose-6-phosphate | cytosol | 2.7.1.1 | peg.199 | -

Genes: peg.199, peg.4250, peg.4215